One subsystem of AGORA 1.03 Blautia obeum ATCC 29174, a genome-scale metabolic model of Blautia obeum ATCC 29174: 97 reactions and 6 genes.

reaction | equation | compartment | EC | gene rule | PMID
3-oxoacyl-[acyl-carrier-protein] synthase (n-C10:0) | H+ + Malonyl-[acyl-carrier protein] + Octanoyl-ACP (n-C8:0ACP) -> 3-Oxodecanoyl-[acyl-carrier protein] + acyl carrier protein + CO2 | cytosol | 2.3.1.86 | g.1354.peg.647 and g.1354.peg.959 | -
3-oxoacyl-[acyl-carrier-protein] reductase (n-C10:0) | 3-Oxodecanoyl-[acyl-carrier protein] + H+ + NADPH <-> (R)-3-Hydroxydecanoyl-[acyl-carrier protein] + NADP+ | cytosol | 1.1.1.100, 2.3.1.-, 2.3.1.85 | g.1354.peg.2415 or g.1354.peg.3096 or g.1354.peg.414 | -
acyl-[acyl-carrier-protein] synthetase  (n-C12:0) | acyl carrier protein + ATP + laurate -> AMP + Dodecanoyl-ACP (n-C12:0ACP) + Diphosphate | cytosol | 6.2.1. | - | -
3-oxoacyl-[acyl-carrier-protein] synthase (n-C14:0) | Dodecanoyl-ACP (n-C12:0ACP) + H+ + Malonyl-[acyl-carrier protein] -> 3-Oxotetradecanoyl-[acyl-carrier protein] + acyl carrier protein + CO2 | cytosol | 2.3.1.86 | g.1354.peg.647 and g.1354.peg.959 | -
3-oxoacyl-[acyl-carrier-protein] reductase (n-C14:0) | 3-Oxotetradecanoyl-[acyl-carrier protein] + H+ + NADPH <-> (R)-3-Hydroxytetradecanoyl-[acyl-carrier protein] + NADP+ | cytosol | 1.1.1.100, 2.3.1.-, 2.3.1.85 | g.1354.peg.2415 or g.1354.peg.414 or g.1354.peg.3096 | -
10-methyl-undecanoyl-ACPmalonyl-[acyl-carrier-protein] C-acyltransferase (decarboxylating) | 10-methyl-undecanoyl-ACP + H+ + Malonyl-[acyl-carrier protein] -> 12-methyl-3-oxo-tridecanoyl-ACP + acyl carrier protein + CO2 | cytosol | - | g.1354.peg.647 and g.1354.peg.959 | -
12-methyl-3-oxo-tridecanoyl-ACPNADP+ oxidoreductase | 12-methyl-3-oxo-tridecanoyl-ACP + H+ + NADPH <-> 12-methyl-3-hydroxy-tridecanoyl-ACP + NADP+ | cytosol | - | g.1354.peg.414 or g.1354.peg.3096 or g.1354.peg.2415 | -
3-oxoacyl-[acyl-carrier-protein] synthase (n-C12:0) | Decanoyl-ACP (n-C10:0ACP) + H+ + Malonyl-[acyl-carrier protein] -> 3-Oxododecanoyl-[acyl-carrier protein] + acyl carrier protein + CO2 | cytosol | 2.3.1.86 | g.1354.peg.647 and g.1354.peg.959 | -
3-oxoacyl-[acyl-carrier-protein] reductase (n-C12:0) | 3-Oxododecanoyl-[acyl-carrier protein] + H+ + NADPH <-> (R)-3-Hydroxydodecanoyl-[acyl-carrier protein] + NADP+ | cytosol | 1.1.1.100, 2.3.1.-, 2.3.1.85 | g.1354.peg.414 or g.1354.peg.3096 or g.1354.peg.2415 | -
3-oxoacyl-[acyl-carrier-protein] synthase (n-C12:1) | cis-dec-3-enoyl-[acyl-carrier protein] (n-C10:1) + H+ + Malonyl-[acyl-carrier protein] -> 3-oxo-cis-dodec-5-enoyl-[acyl-carrier protein] + acyl carrier protein + CO2 | cytosol | 2.3.1.41 | - | -
12-methyl-tridecanoyl-ACPmalonyl-[acyl-carrier-protein] C-acyltransferase (decarboxylating) | 12-methyl-tridecanoyl-ACP + H+ + Malonyl-[acyl-carrier protein] -> 14-methyl-3-oxo-pentadecanoyl-ACP + acyl carrier protein + CO2 | cytosol | - | g.1354.peg.647 and g.1354.peg.959 | -
14-methyl-3-oxo-pentadecanoyl-ACPNADP+ oxidoreductase | 14-methyl-3-oxo-pentadecanoyl-ACP + H+ + NADPH <-> 14-methyl-3-hydroxy-pentadecanoyl-ACP + NADP+ | cytosol | - | g.1354.peg.414 or g.1354.peg.3096 or g.1354.peg.2415 | -
3-oxoacyl-[acyl-carrier-protein] synthase (n-C16:0) | H+ + Malonyl-[acyl-carrier protein] + Myristoyl-ACP (n-C14:0ACP) -> 3-Oxohexadecanoyl-[acyl-carrier protein] + acyl carrier protein + CO2 | cytosol | 2.3.1.86 | g.1354.peg.647 and g.1354.peg.959 | -
3-oxoacyl-[acyl-carrier-protein] reductase (n-C16:0) | 3-Oxohexadecanoyl-[acyl-carrier protein] + H+ + NADPH <-> R-3-hydroxypalmitoyl-[acyl-carrier protein] + NADP+ | cytosol | 1.1.1.100, 2.3.1.-, 2.3.1.85 | g.1354.peg.3096 or g.1354.peg.414 or g.1354.peg.2415 | -
3-oxoacyl-[acyl-carrier-protein] synthase (n-C16:1) | H+ + Malonyl-[acyl-carrier protein] + cis-tetradec-7-enoyl-[acyl-carrier protein] (n-C14:1) -> 3-oxo-cis-palm-9-eoyl-[acyl-carrier protein] + acyl carrier protein + CO2 | cytosol | 2.3.1.41 | - | -
3-oxoacyl-[acyl-carrier-protein] synthase (n-C18:0) | H+ + Malonyl-[acyl-carrier protein] + Palmitoyl-ACP (n-C16:0ACP) -> 3-Oxooctadecanoyl-[acyl-carrier protein] + acyl carrier protein + CO2 | cytosol | 2.3.1.41 | g.1354.peg.647 and g.1354.peg.959 | -
3-oxoacyl-[acyl-carrier-protein] reductase (n-C18:0) | 3-Oxooctadecanoyl-[acyl-carrier protein] + H+ + NADPH <-> (R)-3-Hydroxyoctadecanoyl-[acyl-carrier protein] + NADP+ | cytosol | 1.1.1.100 | g.1354.peg.414 or g.1354.peg.3096 or g.1354.peg.2415 | -
2-methylpropionyl-ACPmalonyl-[acyl-carrier-protein] C-acyltransferase (decarboxylating) | 2-methylpropionyl-ACP,isobutyryl-ACP + H+ + Malonyl-[acyl-carrier protein] -> 4-methyl-3-oxo-pentanoyl-ACP + acyl carrier protein + CO2 | cytosol | - | g.1354.peg.959 and g.1354.peg.647 | -
4-methyl-3-oxo-pentanoyl-ACPNADP+ oxidoreductase | 4-methyl-3-oxo-pentanoyl-ACP + H+ + NADPH <-> 4-methyl-3-hydroxy-pentanoyl-ACP + NADP+ | cytosol | - | g.1354.peg.3096 or g.1354.peg.414 or g.1354.peg.2415 | -
3-methylbutanoyl-ACPmalonyl-[acyl-carrier-protein] C-acyltransferase (decarboxylating) | 3-methylbutanoyl-ACP,isovaleryl-ACP + H+ + Malonyl-[acyl-carrier protein] -> 5-methyl-3-oxo-hexanoyl-ACP + acyl carrier protein + CO2 | cytosol | - | g.1354.peg.647 and g.1354.peg.959 | -
5-methyl-3-oxo-hexanoyl-ACPNADP+ oxidoreductase | 5-methyl-3-oxo-hexanoyl-ACP + H+ + NADPH <-> 5-methyl-3-hydroxy-hexanoyl-ACP + NADP+ | cytosol | - | g.1354.peg.2415 or g.1354.peg.414 or g.1354.peg.3096 | -
5-methyl-3-hydroxy-hexanoyl-ACP hydro-lyase | 5-methyl-3-hydroxy-hexanoyl-ACP -> 5-methyl-trans-hex-2-enoyl-ACP + H2O | cytosol | - | unknown gene | -
5-methyl-trans-hex-2-enoyl-ACPNAD+ oxidoreductase (A-specific) | 5-methyl-trans-hex-2-enoyl-ACP + H+ + NADH -> 5-methyl-hexanoyl-ACP + NAD+ | cytosol | - | unknown gene | -
5-methyl-hexanoyl-ACPmalonyl-[acyl-carrier-protein] C-acyltransferase (decarboxylating) | 5-methyl-hexanoyl-ACP + H+ + Malonyl-[acyl-carrier protein] -> 7-methyl-3-oxo-octanoyl-ACP + acyl carrier protein + CO2 | cytosol | - | g.1354.peg.959 and g.1354.peg.647 | -
7-methyl-3-oxo-octanoyl-ACPNADP+ oxidoreductase | 7-methyl-3-oxo-octanoyl-ACP + H+ + NADPH <-> 7-methyl-3-hydroxy-octanoyl-ACP + NADP+ | cytosol | - | g.1354.peg.2415 or g.1354.peg.414 or g.1354.peg.3096 | -
7-methyl-3-hydroxy-octanoyl-ACP hydro-lyase | 7-methyl-3-hydroxy-octanoyl-ACP -> 7-methyl-trans-oct-2-enoyl-ACP + H2O | cytosol | - | unknown gene | -
7-methyl-trans-oct-2-enoyl-ACPNAD+ oxidoreductase (A-specific) | 7-methyl-trans-oct-2-enoyl-ACP + H+ + NADH -> 7-methyl-octanoyl-ACP + NAD+ | cytosol | - | unknown gene | -
7-methyl-octanoyl-ACPmalonyl-[acyl-carrier-protein] C-acyltransferase (decarboxylating) | 7-methyl-octanoyl-ACP + H+ + Malonyl-[acyl-carrier protein] -> 9-methyl-3-oxo-decanoyl-ACP + acyl carrier protein + CO2 | cytosol | - | g.1354.peg.959 and g.1354.peg.647 | -
9-methyl-3-oxo-decanoyl-ACPNADP+ oxidoreductase | 9-methyl-3-oxo-decanoyl-ACP + H+ + NADPH <-> 9-methyl-3-hydroxy-decanoyl-ACP + NADP+ | cytosol | - | g.1354.peg.2415 or g.1354.peg.414 or g.1354.peg.3096 | -
9-methyl-3-hydroxy-decanoyl-ACP hydro-lyase | 9-methyl-3-hydroxy-decanoyl-ACP -> 9-methyl-trans-dec-2-enoyl-ACP + H2O | cytosol | - | unknown gene | -
9-methyl-trans-dec-2-enoyl-ACPNAD+ oxidoreductase (A-specific) | 9-methyl-trans-dec-2-enoyl-ACP + H+ + NADH -> 9-methyl-decanoyl-ACP + NAD+ | cytosol | - | unknown gene | -
9-methyl-decanoyl-ACPmalonyl-[acyl-carrier-protein] C-acyltransferase (decarboxylating) | 9-methyl-decanoyl-ACP + H+ + Malonyl-[acyl-carrier protein] -> 11-methyl-3-oxo-dodecanoyl-ACP + acyl carrier protein + CO2 | cytosol | - | g.1354.peg.647 and g.1354.peg.959 | -
11-methyl-3-oxo-dodecanoyl-ACPNADP+ oxidoreductase | 11-methyl-3-oxo-dodecanoyl-ACP + H+ + NADPH <-> 11-methyl-3-hydroxy-dodecanoyl-ACP + NADP+ | cytosol | - | g.1354.peg.414 or g.1354.peg.3096 or g.1354.peg.2415 | -
11-methyl-3-hydroxy-dodecanoyl-ACP hydro-lyase | 11-methyl-3-hydroxy-dodecanoyl-ACP -> 11-methyl-trans-dodec-2-enoyl-ACP + H2O | cytosol | - | unknown gene | -
11-methyl-trans-dodec-2-enoyl-ACPNAD+ oxidoreductase (A-specific) | 11-methyl-trans-dodec-2-enoyl-ACP + H+ + NADH -> 11-methyl-dodecanoyl-ACP + NAD+ | cytosol | - | unknown gene | -
11-methyl-dodecanoyl-ACPmalonyl-[acyl-carrier-protein] C-acyltransferase (decarboxylating) | 11-methyl-dodecanoyl-ACP + H+ + Malonyl-[acyl-carrier protein] -> 13-methyl-3-oxo-tetra-decanoyl-ACP + acyl carrier protein + CO2 | cytosol | - | g.1354.peg.959 and g.1354.peg.647 | -
13-methyl-3-oxo-tetra-decanoyl-ACPNADP+ oxidoreductase | 13-methyl-3-oxo-tetra-decanoyl-ACP + H+ + NADPH <-> 13-methyl-3-hydroxy-tetra-decanoyl-ACP + NADP+ | cytosol | - | g.1354.peg.414 or g.1354.peg.3096 or g.1354.peg.2415 | -
13-methyl-3-hydroxy-tetra-decanoyl-ACP hydro-lyase | 13-methyl-3-hydroxy-tetra-decanoyl-ACP -> 13-methyl-trans-tetra-dec-2-enoyl-ACP + H2O | cytosol | - | unknown gene | -
13-methyl-trans-tetra-dec-2-enoyl-ACPNAD+ oxidoreductase (A-specific) | 13-methyl-trans-tetra-dec-2-enoyl-ACP + H+ + NADH -> 13-methyl-tetra-decanoyl-ACP + NAD+ | cytosol | - | unknown gene | -
13-methyl-tetra-decanoyl-ACPmalonyl-[acyl-carrier-protein] C-acyltransferase (decarboxylating) | 13-methyl-tetra-decanoyl-ACP + H+ + Malonyl-[acyl-carrier protein] -> 15-methyl-3-oxo-hexa-decanoyl-ACP + acyl carrier protein + CO2 | cytosol | - | g.1354.peg.647 and g.1354.peg.959 | -
15-methyl-3-oxo-hexa-decanoyl-ACPNADP+ oxidoreductase | 15-methyl-3-oxo-hexa-decanoyl-ACP + H+ + NADPH <-> 15-methyl-3-hydroxy-hexa-decanoyl-ACP + NADP+ | cytosol | - | g.1354.peg.2415 or g.1354.peg.414 or g.1354.peg.3096 | -
15-methyl-3-hydroxy-hexa-decanoyl-ACP hydro-lyase | 15-methyl-3-hydroxy-hexa-decanoyl-ACP -> 15-methyl-trans-hexa-dec-2-enoyl-ACP + H2O | cytosol | - | unknown gene | -
15-methyl-trans-hexa-dec-2-enoyl-ACPNAD+ oxidoreductase (A-specific) | 15-methyl-trans-hexa-dec-2-enoyl-ACP + H+ + NADH -> 15-methyl-hexa-decanoyl-ACP + NAD+ | cytosol | - | unknown gene | -
4-methyl-3-oxo-hexanoyl-ACPmalonyl-[acyl-carrier-protein] C-acyltransferase (decarboxylating) | 2-methylbutanoyl-ACP,2-methylbutyryl-ACP + H+ + Malonyl-[acyl-carrier protein] -> 4-methyl-3-oxo-hexanoyl-ACP + acyl carrier protein + CO2 | cytosol | - | g.1354.peg.959 and g.1354.peg.647 | -
4-methyl-3-oxo-hexanoyl-ACPNADP+ oxidoreductase | 4-methyl-3-oxo-hexanoyl-ACP + H+ + NADPH <-> 4-methyl-3-hydroxy-hexanoyl-ACP + NADP+ | cytosol | - | g.1354.peg.414 or g.1354.peg.3096 or g.1354.peg.2415 | -
4-methyl-3-hydroxy-hexanoyl-ACP hydro-lyase | 4-methyl-3-hydroxy-hexanoyl-ACP -> 4-methyl-trans-hex-2-enoyl-ACP + H2O | cytosol | - | unknown gene | -
4-methyl-trans-hex-2-enoyl-ACPNAD+ oxidoreductase (A-specific) | 4-methyl-trans-hex-2-enoyl-ACP + H+ + NADH -> 4-methyl-hexanoyl-ACP + NAD+ | cytosol | - | unknown gene | -
4-methyl-hexanoyl-ACPmalonyl-[acyl-carrier-protein] C-acyltransferase (decarboxylating) | 4-methyl-hexanoyl-ACP + H+ + Malonyl-[acyl-carrier protein] -> 6-methyl-3-oxo-octanoyl-ACP + acyl carrier protein + CO2 | cytosol | - | g.1354.peg.959 and g.1354.peg.647 | -
6-methyl-3-oxo-octanoyl-ACPNADP+ oxidoreductase | 6-methyl-3-oxo-octanoyl-ACP + H+ + NADPH <-> 6-methyl-3-hydroxy-octanoyl-ACP + NADP+ | cytosol | - | g.1354.peg.414 or g.1354.peg.3096 or g.1354.peg.2415 | -
6-methyl-3-hydroxy-octanoyl-ACP hydro-lyase | 6-methyl-3-hydroxy-octanoyl-ACP -> 6-methyl-trans-oct-2-enoyl-ACP + H2O | cytosol | - | unknown gene | -
6-methyl-trans-oct-2-enoyl-ACPNAD+ oxidoreductase (A-specific) | 6-methyl-trans-oct-2-enoyl-ACP + H+ + NADH -> 6-methyl-octanoyl-ACP + NAD+ | cytosol | - | unknown gene | -
6-methyl-octanoyl-ACPmalonyl-[acyl-carrier-protein] C-acyltransferase (decarboxylating) | 6-methyl-octanoyl-ACP + H+ + Malonyl-[acyl-carrier protein] -> 8-methyl-3-oxo-decanoyl-ACP + acyl carrier protein + CO2 | cytosol | - | g.1354.peg.959 and g.1354.peg.647 | -
8-methyl-3-oxo-decanoyl-ACPNADP+ oxidoreductase | 8-methyl-3-oxo-decanoyl-ACP + H+ + NADPH <-> 8-methyl-3-hydroxy-decanoyl-ACP + NADP+ | cytosol | - | g.1354.peg.2415 or g.1354.peg.3096 or g.1354.peg.414 | -
8-methyl-3-hydroxy-decanoyl-ACP hydro-lyase | 8-methyl-3-hydroxy-decanoyl-ACP -> 8-methyl-trans-dec-2-enoyl-ACP + H2O | cytosol | - | unknown gene | -
8-methyl-trans-dec-2-enoyl-ACPNAD+ oxidoreductase (A-specific) | 8-methyl-trans-dec-2-enoyl-ACP + H+ + NADH -> 8-methyl-decanoyl-ACP + NAD+ | cytosol | - | unknown gene | -
8-methyl-decanoyl-ACPmalonyl-[acyl-carrier-protein] C-acyltransferase (decarboxylating) | 8-methyl-decanoyl-ACP + H+ + Malonyl-[acyl-carrier protein] -> 10-methyl-3-oxo-dodecanoyl-ACP + acyl carrier protein + CO2 | cytosol | - | g.1354.peg.647 and g.1354.peg.959 | -
10-methyl-3-oxo-dodecanoyl-ACPNADP+ oxidoreductase | 10-methyl-3-oxo-dodecanoyl-ACP + H+ + NADPH <-> 10-methyl-3-hydroxy-dodecanoyl-ACP + NADP+ | cytosol | - | g.1354.peg.2415 or g.1354.peg.3096 or g.1354.peg.414 | -
10-methyl-3-hydroxy-dodecanoyl-ACP hydro-lyase | 10-methyl-3-hydroxy-dodecanoyl-ACP -> 10-methyl-trans-dodec-2-enoyl-ACP + H2O | cytosol | - | unknown gene | -
10-methyl-trans-dodec-2-enoyl-ACPNAD+ oxidoreductase (A-specific) | 10-methyl-trans-dodec-2-enoyl-ACP + H+ + NADH -> 10-methyl-dodecanoyl-ACP + NAD+ | cytosol | - | unknown gene | -
10-methyl-dodecanoyl-ACPmalonyl-[acyl-carrier-protein] C-acyltransferase (decarboxylating) | 10-methyl-dodecanoyl-ACP + H+ + Malonyl-[acyl-carrier protein] -> 12-methyl-3-oxo-tetra-decanoyl-ACP + acyl carrier protein + CO2 | cytosol | - | g.1354.peg.647 and g.1354.peg.959 | -
12-methyl-3-oxo-tetra-decanoyl-ACPNADP+ oxidoreductase | 12-methyl-3-oxo-tetra-decanoyl-ACP + H+ + NADPH <-> 12-methyl-3-hydroxy-tetra-decanoyl-ACP + NADP+ | cytosol | - | g.1354.peg.414 or g.1354.peg.3096 or g.1354.peg.2415 | -
12-methyl-3-hydroxy-tetra-decanoyl-ACP hydro-lyase | 12-methyl-3-hydroxy-tetra-decanoyl-ACP -> 12-methyl-trans-tetra-dec-2-enoyl-ACP + H2O | cytosol | - | unknown gene | -
12-methyl-trans-tetra-dec-2-enoyl-ACPNAD+ oxidoreductase (A-specific) | 12-methyl-trans-tetra-dec-2-enoyl-ACP + H+ + NADH -> 12-methyl-tetra-decanoyl-ACP + NAD+ | cytosol | - | unknown gene | -
12-methyl-tetra-decanoyl-ACPmalonyl-[acyl-carrier-protein] C-acyltransferase (decarboxylating) | 12-methyl-tetra-decanoyl-ACP + H+ + Malonyl-[acyl-carrier protein] -> 14-methyl-3-oxo-hexa-decanoyl-ACP + acyl carrier protein + CO2 | cytosol | - | g.1354.peg.647 and g.1354.peg.959 | -
14-methyl-3-oxo-hexa-decanoyl-ACPNADP+ oxidoreductase | 14-methyl-3-oxo-hexa-decanoyl-ACP + H+ + NADPH <-> 14-methyl-3-hydroxy-hexa-decanoyl-ACP + NADP+ | cytosol | - | g.1354.peg.2415 or g.1354.peg.414 or g.1354.peg.3096 | -
14-methyl-3-hydroxy-hexa-decanoyl-ACP hydro-lyase | 14-methyl-3-hydroxy-hexa-decanoyl-ACP -> 14-methyl-trans-hexa-dec-2-enoyl-ACP + H2O | cytosol | - | unknown gene | -
14-methyl-trans-hexa-dec-2-enoyl-ACPNAD+ oxidoreductase (A-specific) | 14-methyl-trans-hexa-dec-2-enoyl-ACP + H+ + NADH -> 14-methyl-hexa-decanoyl-ACP + NAD+ | cytosol | - | unknown gene | -
4-methyl-pentanoyl-ACPmalonyl-[acyl-carrier-protein] C-acyltransferase (decarboxylating) | 4-methyl-pentanoyl-ACP + H+ + Malonyl-[acyl-carrier protein] -> 6-methyl-3-oxo-heptanoyl-ACP + acyl carrier protein + CO2 | cytosol | - | g.1354.peg.647 and g.1354.peg.959 | -
6-methyl-3-oxo-heptanoyl-ACPNADP+ oxidoreductase | 6-methyl-3-oxo-heptanoyl-ACP + H+ + NADPH <-> 6-methyl-3-hydroxy-heptanoyl-ACP + NADP+ | cytosol | - | g.1354.peg.2415 or g.1354.peg.3096 or g.1354.peg.414 | -
3-oxoacyl-[acyl-carrier-protein] synthase (n-C6:0) | Butyryl-ACP (n-C4:0ACP) + H+ + Malonyl-[acyl-carrier protein] -> 3-Oxohexanoyl-[acyl-carrier protein] + acyl carrier protein + CO2 | cytosol | 2.3.1.86 | g.1354.peg.647 and g.1354.peg.959 | -
3-oxoacyl-[acyl-carrier-protein] reductase (n-C6:0) | 3-Oxohexanoyl-[acyl-carrier protein] + H+ + NADPH <-> (R)-3-Hydroxyhexanoyl-[acyl-carrier protein] + NADP+ | cytosol | 1.1.1.100, 2.3.1.-, 2.3.1.85 | g.1354.peg.2415 or g.1354.peg.3096 or g.1354.peg.414 | -
6-methyl-heptanoyl-ACPmalonyl-[acyl-carrier-protein] C-acyltransferase (decarboxylating) | 6-methyl-heptanoyl-ACP + H+ + Malonyl-[acyl-carrier protein] -> 8-methyl-3-oxo-nonanoyl-ACP + acyl carrier protein + CO2 | cytosol | - | g.1354.peg.959 and g.1354.peg.647 | -
8-methyl-3-oxo-nonanoyl-ACPNADP+ oxidoreductase | 8-methyl-3-oxo-nonanoyl-ACP + H+ + NADPH <-> 8-methyl-3-hydroxy-nonanoyl-ACP + NADP+ | cytosol | - | g.1354.peg.2415 or g.1354.peg.414 or g.1354.peg.3096 | -
3-oxoacyl-[acyl-carrier-protein] synthase (n-C8:0) | H+ + Hexanoyl-ACP (n-C6:0ACP) + Malonyl-[acyl-carrier protein] -> 3-Oxooctanoyl-[acyl-carrier protein] + acyl carrier protein + CO2 | cytosol | 2.3.1.86 | g.1354.peg.647 and g.1354.peg.959 | -
3-oxoacyl-[acyl-carrier-protein] reductase (n-C8:0) | 3-Oxooctanoyl-[acyl-carrier protein] + H+ + NADPH <-> (R)-3-Hydroxyoctanoyl-[acyl-carrier protein] + NADP+ | cytosol | 1.1.1.100, 2.3.1.-, 2.3.1.85 | g.1354.peg.3096 or g.1354.peg.414 or g.1354.peg.2415 | -
8-methyl-nonanoyl-ACPmalonyl-[acyl-carrier-protein] C-acyltransferase (decarboxylating) | 8-methyl-nonanoyl-ACP + H+ + Malonyl-[acyl-carrier protein] -> 10-methyl-3-oxo-undecanoyl-ACP + acyl carrier protein + CO2 | cytosol | - | g.1354.peg.647 and g.1354.peg.959 | -
10-methyl-3-oxo-undecanoyl-ACPNADP+ oxidoreductase | 10-methyl-3-oxo-undecanoyl-ACP + H+ + NADPH <-> 10-methyl-3-hydroxy-undecanoyl-ACP + NADP+ | cytosol | - | g.1354.peg.414 or g.1354.peg.3096 or g.1354.peg.2415 | -
enoyl-[acyl-carrier-protein] reductase (NADH) (n-C12:1) | H+ + NADH + trans-3-cis-5-dodecenoyl-[acyl-carrier protein] -> cis-dodec-5-enoyl-[acyl-carrier protein] (n-C12:1) + NAD+ | cytosol | 1.3.1.9 | - | -
3-oxoacyl-[acyl-carrier-protein] synthase (n-C14:1) | cis-dodec-5-enoyl-[acyl-carrier protein] (n-C12:1) + H+ + Malonyl-[acyl-carrier protein] -> 3-oxo-cis-myristol-7-eoyl-[acyl-carrier protein] + acyl carrier protein + CO2 | cytosol | 2.3.1.41 | - | -
enoyl-[acyl-carrier-protein] reductase (NADH) (n-C16:1) | H+ + NADH + trans-3-cis-9-palmitoleoyl-[acyl-carrier protein] -> cis-hexadec-9-enoyl-[acyl-carrier protein] (n-C16:1) + NAD+ | cytosol | 1.3.1.9 | - | -
3-oxoacyl-[acyl-carrier-protein] synthase (n-C18:1) | H+ + cis-hexadec-9-enoyl-[acyl-carrier protein] (n-C16:1) + Malonyl-[acyl-carrier protein] -> 3-oxo-cis-vacc-11-enoyl-[acyl-carrier protein] + acyl carrier protein + CO2 | cytosol | 2.3.1.179 | - | -
enoyl-[acyl-carrier-protein] reductase (NADH) (n-C18:1) | H+ + NADH + trans-3-cis-11-vacceoyl-[acyl-carrier protein] -> NAD+ + cis-octadec-11-enoyl-[acyl-carrier protein] (n-C18:1) | cytosol | 1.3.1.9 | - | -
fatty-acid--CoA ligase (tetradecanoate) | ATP + CoA + tetradecanoate (n-C14:0) <-> AMP + Diphosphate + Tetradecanoyl-CoA (n-C14:0CoA) | cytosol | - | g.1354.peg.2154 | -
fatty-acid--CoA ligase (hexadecanoate) | ATP + CoA + Hexadecanoate (n-C16:0) <-> AMP + Palmitoyl-CoA (n-C16:0CoA) + Diphosphate | cytosol | 6.2.1.3 | g.1354.peg.2154 | -
Fatty-Acid- Coenzyme A Ligase (Hexadecenoate) | ATP + CoA + Hexadecenoate (n-C16:1) <-> AMP + Hexadecenoyl-CoA (n-C16:1CoA) + Diphosphate | cytosol | - | g.1354.peg.2154 | -
fatty-acid--CoA ligase (octadecanoate) | ATP + CoA + octadecanoate (n-C18:0) <-> AMP + Diphosphate + Stearoyl-CoA (n-C18:0CoA) | cytosol | 6.2.1.3 | g.1354.peg.2154 | -
fatty-acid--CoA ligase (octadecenoate) | ATP + CoA + octadecenoate (n-C18:1) <-> AMP + Octadecenoyl-CoA (n-C18:1CoA) + Diphosphate | cytosol | - | g.1354.peg.2154 | -
fatty-acid--CoA ligase (ANTEISO15) | ATP + CoA + Fatty acid (Anteiso-C15:0) <-> fa4coa,Anteiso-C15:0 CoA Anteisopentadecanoyl-CoA + AMP + Diphosphate | cytosol | - | g.1354.peg.2154 | -
fatty-acid--CoA ligase (ANTEISO17) | ATP + CoA + Fatty acid (Anteiso-C17:0) <-> fa12coa,Anteiso-C17:0 CoA Anteisoheptadecanoyl-CoA + AMP + Diphosphate | cytosol | - | g.1354.peg.2154 | -
fatty-acid--CoA ligase (ISO14) | ATP + CoA + Fatty acid (Iso-C14:0) <-> AMP + fa1coa,Iso-C14:0 CoA Isotetradecanoyl-CoA + Diphosphate | cytosol | - | g.1354.peg.2154 | -
fatty-acid--CoA ligase (ISO15) | ATP + CoA + Fatty acid (Iso-C15:0) <-> AMP + fa3coa,Iso-C15:0 CoA Isopentadecanoyl-CoA + Diphosphate | cytosol | - | g.1354.peg.2154 | -
fatty-acid--CoA ligase (ISO16) | ATP + CoA + Fatty acid (iso-C16:0) <-> AMP + fa6coa,Iso-C16:0 CoA Isohexadecanoyl-CoA + Diphosphate | cytosol | - | g.1354.peg.2154 | -
fatty-acid--CoA ligase (ISO17) | ATP + CoA + Fatty acid (Iso-C17:0) <-> AMP + fa11coa, Iso-C17:0 CoA Isoheptadecanoyl-CoA + Diphosphate | cytosol | - | g.1354.peg.2154 | -
beta-ketoacyl-ACP synthase | Acetyl-ACP + H+ + Malonyl-[acyl-carrier protein] -> acyl carrier protein + Acetoacetyl-ACP + CO2 | cytosol | 2.3.1.-, 2.3.1.179, 2.3.1.180 | g.1354.peg.959 and g.1354.peg.647 | -
3-oxoacyl-[acyl-carrier-protein] reductase (n-C4:0) | Acetoacetyl-ACP + H+ + NADPH <-> (3R)-3-Hydroxyacyl-[acyl-carrier protein] + NADP+ | cytosol | 1.1.1.100 | g.1354.peg.3096 or g.1354.peg.414 or g.1354.peg.2415 | -
Fatty acid biosynthesis (n-C18:0) | Acetoacetyl-ACP + 23 H+ + 7 Malonyl-[acyl-carrier protein] + 16 NADPH -> 7 acyl carrier protein + 7 CO2 + 8 H2O + 16 NADP+ + Octadecanoyl-ACP (n-C18:0ACP) | cytosol | - | - | -
3-hydroxy-palmetoyl-ACP synthesis | 2 H+ + Malonyl-[acyl-carrier protein] + Myristoyl-ACP (n-C14:0ACP) + NADPH -> R-3-hydroxypalmitoyl-[acyl-carrier protein] + acyl carrier protein + CO2 + NADP+ | cytosol | - | - | -

Subsystem: Fatty acid synthesis